A KEGG organism pathway
Organism: Actinoplanes sp. L3-i22 (Prokaryotes > Bacteria > Actinomycetota > Actinoplanes)
The steps and any description are KEGG's general ones. This genome's genes are matched to them by orthology.
Only part of this genome's gene assignments is listed here.

[Reactions]
* O-Phospho-L-serine => N-[(2S)-2-Amino-2-carboxyethyl]-L-glutamate. O-Phospho-L-serine + L-Glutamate <=> N-[(2S)-2-Amino-2-carboxyethyl]-L-glutamate + Orthophosphate (R11705, EC 2.5.1.140). Catalysed by N-(2-amino-2-carboxyethyl)-L-glutamate synthase: L3i22_092910.
* 2-[(L-Alanin-3-ylcarbamoyl)methyl]-2-hydroxybutanedioate => 2-[(2-Aminoethylcarbamoyl)methyl]-2-hydroxybutanedioate. 2-[(L-Alanin-3-ylcarbamoyl)methyl]-2-hydroxybutanedioate <=> 2-[(2-Aminoethylcarbamoyl)methyl]-2-hydroxybutanedioate + CO2 (R12309, EC 4.1.1.117). Catalysed by 2-[(L-alanin-3-ylcarbamoyl)methyl]-2-hydroxybutanedioate decarboxylase: lysA (L3i22_055200).

[Other genes on the map]
* L3i22_035600: lysine/ornithine N-monooxygenase [K10531; EC 1.14.13.195, 1.14.13.196]
* L3i22_066140: lysine/ornithine N-monooxygenase [K10531; EC 1.14.13.195, 1.14.13.196]

Name of this pathway: Biosynthesis of various siderophores - Actinoplanes sp. L3-i22
KEGG pathway actl00975
Class: Metabolism > Biosynthesis of other secondary metabolites
